Reactions with no subsystem in an organism or community that the file does not name
Subsystem of paerophilum (SophiaSantos/DesignOptimizationMicrobialCommunities), a genome-scale metabolic model of an organism or community that the file does not name. It holds 58 reactions.

- CO + 3 H2O → CO2 + Hydrogen peroxide + 4 H+ in the cytoplasmic. 3 H2O + CO => CO2 + Hydrogen peroxide + 4 H+, no gene assigned.
- dTMP + Diphosphate ⇌ dTTP + H2O in the cytoplasmic. Diphosphate + dTMP <=> H2O + dTTP, no gene assigned.
- 0.839397 dGTP + 0.781103 dTTP + 0.822419 dCTP + 0.792546 dATP → 3.23547 Diphosphate + e-DNA in the cytoplasmic. 0.8 dTTP + 0.8 dCTP + 0.8 dATP + 0.8 dGTP => 3.2 Diphosphate + e-DNA, no gene assigned.
- 0.227 e-RNA + 0.01 e-Carbohydrate + 0.053 e-Lipid + 58.27 ATP + 58.27 H2O + 0.034 e-DNA + 0.066 e-Cofactor + 0.61 e-Protein → 58.27 ADP + e-Biomass + 58.27 Orthophosphate in the cytoplasmic. 58.27 ATP + 58.27 H2O + 0.61 e-Protein + 0.034 e-DNA + 0.227 e-RNA + 0.066 e-Cofactor + 0.053 e-Lipid + 0.010 e-Carbohydrate => 58.27 Orthophosphate + 58.27 ADP + e-Biomass, no gene assigned.
- 0.066 e-Cofactor_anaerobic + 0.227 e-RNA + 0.01 e-Carbohydrate + 0.053 e-Lipid + 58.27 ATP + 58.27 H2O + 0.034 e-DNA + 0.61 e-Protein → 58.27 ADP + e-Biomass + 58.27 Orthophosphate in the cytoplasmic. 58.27 ATP + 58.27 H2O + 0.61 e-Protein + 0.034 e-DNA + 0.227 e-RNA + 0.066 e-Cofactor + 0.053 e-Lipid + 0.010 e-Carbohydrate => 58.27 Orthophosphate + 58.27 ADP + e-Biomass, no gene assigned.
- beta-Alanine + (R)-Pantoate + ATP → ADP + Pantothenate + Orthophosphate in the cytoplasmic. ATP + (R)-Pantoate + beta-Alanine => ADP + Orthophosphate + Pantothenate, no gene assigned.
- Adenosine 3',5'-bisphosphate + H2O → AMP + Orthophosphate in the cytoplasmic. Adenosine 3',5'-bisphosphate + H2O => AMP + Orthophosphate, no gene assigned.
- D-Fructose + ATP ⇌ ADP + D-Fructose 6-phosphate in the cytoplasmic. ATP + D-Fructose <=> ADP + D-Fructose 6-phosphate, no gene assigned.
- D-Mannose 6-phosphate ⇌ D-Fructose 6-phosphate in the cytoplasmic. D-Mannose 6-phosphate <=> D-Fructose 6-phosphate, no gene assigned.
- D-Glucose 6-phosphate ⇌ D-Fructose 6-phosphate in the cytoplasmic. D-Glucose 6-phosphate <=> D-Fructose 6-phosphate, no gene assigned.
- 3 S-Adenosyl-L-methionine + Peptide 2-(3-carboxy-3-aminopropyl)-L-histidine ⇌ Peptide diphthine + 3 S-Adenosyl-L-homocysteine in the cytoplasmic. 3 S-Adenosyl-L-methionine + Peptide 2-(3-carboxy-3-aminopropyl)-L-histidine <=> 3 S-Adenosyl-L-homocysteine + Peptide diphthine, no gene assigned.
- S-Adenosyl-L-methionine + Peptide 2-[3-carboxy-3-(dimethylammonio)propyl]-L-histidine ⇌ Peptide diphthine + S-Adenosyl-L-homocysteine in the cytoplasmic. S-Adenosyl-L-methionine + Peptide 2-[3-carboxy-3-(dimethylammonio)propyl]-L-histidine <=> S-Adenosyl-L-homocysteine + Peptide diphthine, no gene assigned.
- S-Adenosyl-L-methionine + Peptide 2-[3-carboxy-3-(methylammonio)propyl]-L-histidine ⇌ Peptide 2-[3-carboxy-3-(dimethylammonio)propyl]-L-histidine + S-Adenosyl-L-homocysteine in the cytoplasmic. S-Adenosyl-L-methionine + Peptide 2-[3-carboxy-3-(methylammonio)propyl]-L-histidine <=> S-Adenosyl-L-homocysteine + Peptide 2-[3-carboxy-3-(dimethylammonio)propyl]-L-histidine, no gene assigned.
- S-Adenosyl-L-methionine + Peptide 2-(3-carboxy-3-aminopropyl)-L-histidine ⇌ S-Adenosyl-L-homocysteine + Peptide 2-[3-carboxy-3-(methylammonio)propyl]-L-histidine in the cytoplasmic. S-Adenosyl-L-methionine + Peptide 2-(3-carboxy-3-aminopropyl)-L-histidine <=> S-Adenosyl-L-homocysteine + Peptide 2-[3-carboxy-3-(methylammonio)propyl]-L-histidine, no gene assigned.
- 0.511054 L-Lysyl-tRNA + 0.389643 L-Aspartyl-tRNA(Asp) + 0.136751 L-Histidyl-tRNA(His) + 0.571029 L-Isoleucyl-tRNA(Ile) + 0.629209 L-Glutamyl-tRNA(Glu) + 0.587377 L-Arginyl-tRNA(Arg) + 0.0780162 L-Cysteinyl-tRNA(Cys) + 0.952791 L-Leucyl-tRNA + 0.326749 L-Phenylalanyl-tRNA(Phe) + 0.388855 L-Tyrosyl-tRNA(Tyr) + 0.131248 L-Tryptophanyl-tRNA(Trp) + 0.171198 L-Methionyl-tRNA + 0.884335 L-Alanyl-tRNA(Ala) + 0.187998 Glutaminyl-tRNA + 0.690148 Glycyl-tRNA(Gly) + 0.234895 L-Asparaginyl-tRNA(Asn) + 0.84332 L-Valyl-tRNA(Val) + 0.448977 L-Prolyl-tRNA(Pro) + 0.39681 L-Threonyl-tRNA(Thr) + 0.442832 L-Seryl-tRNA(Ser) → 0.442832 tRNA(Ser) + 9.00324 H2O + 0.389643 tRNA(Asp) + 0.511054 tRNA(Lys) + 0.171198 tRNA(Met) + 0.0780162 tRNA(Cys) + 0.234895 tRNA(Asn) + 0.84332 tRNA(Val) + 0.131248 tRNA(Trp) + 0.39681 tRNA(Thr) + 0.136751 tRNA(His) + 0.690148 tRNA(Gly) + 0.448977 tRNA(Pro) + 0.884335 tRNA(Ala) + 0.388855 tRNA(Tyr) + 0.629209 tRNA(Glu) + 0.587377 tRNA(Arg) + 0.326749 tRNA(Phe) + 0.952791 tRNA(Leu) + 0.571029 tRNA(Ile) + 0.187998 tRNA(Gln) + e-Protein in the cytoplasmic. 0.4 L-Aspartyl-tRNA(Asp) + 0.1 L-Histidyl-tRNA(His) + 0.4 L-Threonyl-tRNA(Thr) + 0.4 L-Seryl-tRNA(Ser) + 0.8 L-Valyl-tRNA(Val) + 0.4 L-Tyrosyl-tRNA(Tyr) + 0.4 L-Prolyl-tRNA(Pro) + 0.1 L-Tryptophanyl-tRNA(Trp) + 0.3 L-Phenylalanyl-tRNA(Phe) + 0.2 Glutaminyl-tRNA + 0.2 L-Asparaginyl-tRNA(Asn) + 0.6 L-Arginyl-tRNA(Arg) + 0.7 Glycyl-tRNA(Gly) + 0.2 L-Methionyl-tRNA + 0.9 L-Alanyl-tRNA + 0.6 L-Isoleucyl-tRNA(Ile) + 0.1 L-Cysteinyl-tRNA(Cys) + L-Leucyl-tRNA + 0.5 L-Lysyl-tRNA => 9 H2O + 0.9 tRNA(Ala) + 0.6 tRNA(Arg) + 0.2 tRNA(Asn) + 0.4 tRNA(Asp) + 0.1 tRNA(Cys) + 0.7 tRNA(Gly) + 0.1 tRNA(His) + 0.6 tRNA(Ile) + tRNA(Leu) + 0.5 tRNA(Lys) + 0.2 tRNA(Met) + 0.3 tRNA(Phe) + 0.4 tRNA(Pro) + 0.2 tRNA(Gln) + 0.8 tRNA(Val) + 0.4 tRNA(Ser) + 0.4 tRNA(Thr) + 0.1 tRNA(Trp) + 0.4 tRNA(Tyr) + e-Protein, no gene assigned.
- 21.34 ATP + 21.34 H2O → 21.34 ADP + 21.34 Orthophosphate in the cytoplasmic. 21.3 ATP + 21.3 H2O <=> 21.3 Orthophosphate + 21.3 ADP, no gene assigned.
- (2R,3S)-3-Isopropylmalate ⇌ alpha-Isopropylmalate in the cytoplasmic. (2R,3S)-3-Isopropylmalate <=> alpha-Isopropylmalate, no gene assigned.
- GTP + Formate ⇌ dGTP + CO2 + H2O in the cytoplasmic. GTP + Formate <=> dGTP + CO2 + H2O, no gene assigned.
- 3-Phospho-D-glyceroyl phosphate + H2O → Orthophosphate + 3-Phospho-D-glycerate in the cytoplasmic. 3-Phospho-D-glyceroyl phosphate + H2O => 3-Phospho-D-glycerate + Orthophosphate, no gene assigned.
- Citrate ⇌ Isocitrate in the cytoplasmic. Citrate <=> Isocitrate, no gene assigned.
- ATP + HCO3- + H+ → Carboxyphosphate + ADP in the cytoplasmic. ATP + H+ + HCO3- => ADP + Carboxyphosphate, no gene assigned.
- Carboxyphosphate + Ammonia ⇌ Orthophosphate + Carbamate in the cytoplasmic. Ammonia + Carboxyphosphate <=> Carbamate + Orthophosphate, no gene assigned.
- Ammonia + HCO3- + H+ ⇌ Carbamate + H2O in the cytoplasmic. Ammonia + H+ + HCO3- <=> H2O + Carbamate, no gene assigned.
- 2-Aminobut-2-enoate + H2O ⇌ 2-Oxobutanoate + Ammonia in the cytoplasmic. 2-Aminobut-2-enoate + H2O <=> 2-Oxobutanoate + Ammonia, no gene assigned.
- 2-Oxobutanoate + 2-(alpha-Hydroxyethyl)thiamine diphosphate ⇌ (S)-2-Aceto-2-hydroxybutanoate + Thiamin diphosphate in the cytoplasmic. 2-Oxobutanoate + 2-(alpha-Hydroxyethyl)thiamine diphosphate <=> (S)-2-Aceto-2-hydroxybutanoate + Thiamin diphosphate, no gene assigned.
- D-Xylulose 5-phosphate + Thiamin diphosphate ⇌ D-Glyceraldehyde 3-phosphate + alpha,beta-Dihydroxyethyl-TPP in the cytoplasmic. D-Xylulose 5-phosphate + Thiamin diphosphate <=> alpha,beta-Dihydroxyethyl-TPP + D-Glyceraldehyde 3-phosphate, no gene assigned.
- Sedoheptulose 7-phosphate + Thiamin diphosphate ⇌ D-Ribose 5-phosphate + alpha,beta-Dihydroxyethyl-TPP in the cytoplasmic. Sedoheptulose 7-phosphate + Thiamin diphosphate <=> alpha,beta-Dihydroxyethyl-TPP + D-Ribose 5-phosphate, no gene assigned.
- D-Ribose 5-phosphate + D-Glyceraldehyde 3-phosphate + Ammonia → Pyridoxal phosphate + Orthophosphate + 4 H2O in the cytoplasmic. D-Ribose 5-phosphate + D-Glyceraldehyde 3-phosphate + Ammonia => Pyridoxal phosphate + 4 H2O + Orthophosphate, no gene assigned.
- 0.1757 Spermidine + 0.1757 NADP+ + 0.1757 Tetrahydrofolate + 0.1757 FAD + 0.1757 NAD+ + 0.1757 Thiamine + 0.1757 FMN + 0.1757 Glutathione + 0.1757 Putrescine + 0.1757 CoA + 0.1757 S-Adenosyl-L-methionine + 0.1757 Pyridoxal phosphate + 0.1757 Riboflavin → e-Cofactor_anaerobic in the cytoplasmic. 0.1757 NADP+ + 0.1757 NAD+ + 0.1757 CoA + 0.1757 S-Adenosyl-L-methionine + 0.1757 Pyridoxal phosphate + 0.1757 FAD + 0.1757 Spermidine + 0.1757 Thiamine + 0.1757 Glutathione + 0.1757 FMN + 0.1757 Riboflavin + 0.1757 Tetrahydrofolate + 0.1757 Putrescine => e-Cofactor, no gene assigned.
- 0.1585 Spermidine + 0.1585 NADP+ + 0.1585 Heme + 0.1585 Tetrahydrofolate + 0.1585 FAD + 0.1585 NAD+ + 0.1585 Thiamine + 0.1585 FMN + 0.1585 Glutathione + 0.1585 Putrescine + 0.1585 CoA + 0.1585 S-Adenosyl-L-methionine + 0.1585 Pyridoxal phosphate + 0.1585 Riboflavin → e-Cofactor in the cytoplasmic. 0.2 NADP+ + 0.2 NAD+ + 0.2 CoA + 0.2 S-Adenosyl-L-methionine + 0.2 Pyridoxal phosphate + 0.2 FAD + 0.2 Spermidine + 0.2 Thiamine + 0.2 Heme + 0.2 Glutathione + 0.2 FMN + 0.2 Riboflavin + 0.2 Tetrahydrofolate + 0.2 Putrescine => e-Cofactor, no gene assigned.
- (S)-2-Acetolactate + Thiamin diphosphate ⇌ 2-(alpha-Hydroxyethyl)thiamine diphosphate + Pyruvate in the cytoplasmic. (S)-2-Acetolactate + Thiamin diphosphate <=> 2-(alpha-Hydroxyethyl)thiamine diphosphate + Pyruvate, no gene assigned.
- 2-Acetolactate + Thiamin diphosphate ⇌ 2-(alpha-Hydroxyethyl)thiamine diphosphate + Pyruvate in the cytoplasmic. 2-Acetolactate + Thiamin diphosphate <=> 2-(alpha-Hydroxyethyl)thiamine diphosphate + Pyruvate, no gene assigned.
- H2O + 2-Iminopropanoate ⇌ Ammonia + Pyruvate in the cytoplasmic. 2-Iminopropanoate + H2O <=> Pyruvate + Ammonia, no gene assigned.
- 2-Iminobutanoate + H2O ⇌ 2-Oxobutanoate + Ammonia in the cytoplasmic. 2-Iminobutanoate + H2O <=> 2-Oxobutanoate + Ammonia, no gene assigned.
- O-Acetyl-L-serine + Thiosulfate + Thioredoxin + H+ → L-Cysteine + Acetate + Sulfite + Thioredoxin disulfide in the cytoplasmic. O-Acetyl-L-serine + Thiosulfate + Thioredoxin + H+ => L-Cysteine + Sulfite + Thioredoxin disulfide + Acetate, no gene assigned.
- Glycine + NAD+ + Hydrogen sulfide ⇌ Nicotinamide + ADP-5-ethyl-4-methylthiazole-2-carboxylate + 3 H2O + H+ in the cytoplasmic. NAD+ + Glycine + Hydrogen sulfide <=> 3 H2O + ADP-5-ethyl-4-methylthiazole-2-carboxylate + H+ + Nicotinamide, no gene assigned.
- L-Histidinol + 2 NAD+ + H2O ⇌ L-Histidine + 2 NADH + 2 H+ in the cytoplasmic. L-Histidinol + 2 NAD+ + H2O <=> L-Histidine + 2 NADH + 2 H+, no gene assigned.
- Citrate → Acetate + Oxaloacetate in the cytoplasmic. Citrate => Acetate + Oxaloacetate, no gene assigned.
- 2-Dehydropantoate ⇌ Formaldehyde + 3-Methyl-2-oxobutanoic acid in the cytoplasmic. 2-Dehydropantoate <=> 3-Methyl-2-oxobutanoic acid + Formaldehyde, no gene assigned.
- 3 Cellulose + 4 H2O ⇌ 4 Cellodextrin in the cytoplasmic. 4 H2O + 3 Cellulose <=> 4 Cellodextrin, no gene assigned.
- H2O + Cellodextrin ⇌ D-Glucose + Cellobiose in the cytoplasmic. H2O + Cellodextrin <=> D-Glucose + Cellobiose, no gene assigned.
- D-Glucose + UDP-glucose ⇌ UDP + alpha,alpha-Trehalose in the cytoplasmic. UDP-glucose + D-Glucose <=> alpha,alpha-Trehalose + UDP, no gene assigned.
- 0.622 UDP-N-acetyl-D-galactosamine + 0.0301 alpha,alpha-Trehalose + 0.4664 GDP-D-glycero-alpha-D-manno-heptose + 0.3159 Starch → e-Carbohydrate in the cytoplasmic. 0.3 Starch + 0.5 GDP-D-glycero-alpha-D-manno-heptose + 0.6 UDP-N-acetyl-D-galactosamine + 0 alpha,alpha-Trehalose => e-Carbohydrate, no gene assigned.
- L-Serine + Selenohomocysteine ⇌ L-Selenocystathionine + H2O in the cytoplasmic. L-Serine + Selenohomocysteine <=> L-Selenocystathionine + H2O, no gene assigned.
- Dehydroalanine ⇌ 2-Iminopropanoate in the cytoplasmic. Dehydroalanine <=> 2-Iminopropanoate, no gene assigned.
- ATP + Formate ⇌ CO2 + dATP + H2O in the cytoplasmic. ATP + Formate <=> dATP + CO2 + H2O, no gene assigned.
- UDP + Phosphoenolpyruvate → UTP + Pyruvate in the cytoplasmic. UDP + Phosphoenolpyruvate => Pyruvate + UTP, no gene assigned.
- 0.0388149 CTP + 0.0372623 UTP + 0.0384267 GTP + 0.0409497 ATP → 0.155454 Diphosphate + e-RNA in the cytoplasmic. 0.8216 ATP + 0.7709 GTP + 0.7787 CTP + 0.7476 UTP => 3.1 Diphosphate + e-RNA, no gene assigned.
- Propanoyl-CoA + Succinate ⇌ Succinyl-CoA + Propanoate in the cytoplasmic. Propanoyl-CoA + Succinate <=> Succinyl-CoA + Propanoate, no gene assigned.
- Phosphoenolpyruvate + CDP → CTP + Pyruvate in the cytoplasmic. Phosphoenolpyruvate + CDP => Pyruvate + CTP, no gene assigned.
- CTP + Formate ⇌ dCTP + CO2 + H2O in the cytoplasmic. CTP + Formate <=> dCTP + CO2 + H2O, no gene assigned.
- N-(5'-Phospho-D-1'-ribulosylformimino)-5-amino-1-(5''-phospho-D-ribosyl)-4-imidazolecarboxamide + Ammonia ⇌ D-erythro-1-(Imidazol-4-yl)glycerol 3-phosphate + 1-(5'-Phosphoribosyl)-5-amino-4-imidazolecarboxamide + H2O in the cytoplasmic. N-(5'-Phospho-D-1'-ribulosylformimino)-5-amino-1-(5''-phospho-D-ribosyl)-4-imidazolecarboxamide + Ammonia <=> 1-(5'-Phosphoribosyl)-5-amino-4-imidazolecarboxamide + D-erythro-1-(Imidazol-4-yl)glycerol 3-phosphate + H2O, no gene assigned.
- S-Methyl-5-thio-D-ribulose 1-phosphate ⇌ S-Methyl-1-thio-D-xylulose 5-phosphate in the cytoplasmic. S-Methyl-5-thio-D-ribulose 1-phosphate <=>  S-Methyl-1-thio-D-xylulose 5-phosphate, no gene assigned.
- S-Methyl-1-thio-D-xylulose 5-phosphate + NAD+ + 3 H+ ⇌ Methanethiol + NADH + 1-Deoxy-D-xylulose 5-phosphate in the cytoplasmic. NAD+ + 3 H+ +  S-Methyl-1-thio-D-xylulose 5-phosphate <=> NADH + Methanethiol + 1-Deoxy-D-xylulose 5-phosphate, no gene assigned.
- 2-Aminobut-2-enoate ⇌ 2-Iminobutanoate in the cytoplasmic. 2-Aminobut-2-enoate <=> 2-Iminobutanoate, no gene assigned.
- CDP-2,3-bis-O-(geranylgeranyl)-sn-glycerol → e-Lipid in the cytoplasmic. CDP-2,3-bis-O-(geranylgeranyl)-sn-glycerol => e-Lipid, no gene assigned.
- NAD+ + Homoisocitrate ⇌ Oxaloglutarate + NADH + H+ in the cytoplasmic. Homoisocitrate + NAD+ <=> Oxaloglutarate + NADH + H+, no gene assigned.
- Oxaloglutarate → 2-Oxoadipate + CO2 in the cytoplasmic. Oxaloglutarate => 2-Oxoadipate + CO2, no gene assigned.